ubiquinol-7 biosynthesis (prokaryotic) in an organism or community that the file does not name
Subsystem of output_pathwaytools_HS (PaulineGHG/aucomana), a genome-scale metabolic model of an organism or community that the file does not name. It holds 3 reactions and 3 genes.

- all-trans-heptaprenyl diphosphate + 4-Hydroxybenzoate → 4-hydroxy-3-heptaprenylbenzoate + diphosphate in the cytosol. 4-hydroxybenzoate polyprenyl transferase, encoded by CP000802_1_4280.
- 2-heptaprenylphenol + dioxygen + NADPH + H+ → 3-(all-trans-heptaprenyl)benzene-1,2-diol + H2O + NADP+ in the cytosol. 2-polyprenylphenol 6-hydroxylase, encoded by CP000802_1_4059.
- S-adenosyl-L-methionine + 3-demethylubiquinol-7 → H+ + ubiquinol-7 + S-adenosyl-L-homocysteine in the cytosol. 3-demethylubiquinone-7 3-O-methyltransferase, encoded by CP000802_1_2362.

Genes: CP000802_1_4280, CP000802_1_4059, CP000802_1_2362